One subsystem of Lactobacillus rossiae DSM 15814 (Tjmoutinho/Lactobacillus), a genome-scale metabolic model of Furfurilactobacillus rossiae DSM 15814: 8 reactions and 7 genes.
The model file names no subsystems; reactions are grouped by the subsystem or pathway that their identifiers have in BiGG, VMH, KEGG or MetaCyc, so a group may be only a fragment of its pathway.

1. sn-Glycero-3-phosphocholine glycerophosphohydrolase, EC 3.1.4.2, 3.1.4.46
   H2O + Glycerophosphocholine -> H+ + Glycerol-3-phosphate + Choline  (cytosol)
   Genes: 1114972_._3_._peg_._1416

2. sn-Glycerol-3-phosphate:NADP+ 2-oxidoreductase, EC 1.1.1.94
   NADP + Glycerol-3-phosphate <-> NADPH + H+ + Glycerone-phosphate  (cytosol)
   Genes: 1114972_._3_._peg_._732 or 1114972_._3_._peg_._732

3. sn-Glycerol-3-phosphate:NAD+ 2-oxidoreductase, EC 1.1.1.8, 1.1.1.94
   NAD + Glycerol-3-phosphate <-> NADH + H+ + Glycerone-phosphate  (cytosol)
   Genes: 1114972_._3_._peg_._732 or 1114972_._3_._peg_._732

4. sn-Glycero-3-phosphoethanolamine glycerophosphohydrolase, EC 3.1.4.2, 3.1.4.46
   H2O + Glycerophosphoethanolamine <-> H+ + Glycerol-3-phosphate + Aminoethanol  (cytosol)
   Genes: 1114972_._3_._peg_._1416

5. CTP:sn-glycerol-3-phosphate cytidylyltransferase, EC 2.7.7.39
   CTP + Glycerol-3-phosphate -> PPi + CDPglycerol  (cytosol)

6. ethanolamine ammonia-lyase (acetaldehyde-forming), EC 4.3.1.7
   Aminoethanol -> NH3 + Acetaldehyde  (cytosol)
   Genes: 1114972_._3_._peg_._1875 or 1114972_._3_._peg_._1876 or 1114972_._3_._peg_._1426

7. ATP:choline phosphotransferase, EC 2.7.1.32
   ATP + Choline <-> ADP + H+ + Phosphocholine  (cytosol)
   Genes: 1114972_._3_._peg_._389

8. CTP:ethanolamine-phosphate cytidylyltransferase, EC 2.7.7.14
   CTP + Phosphoethanolamine <-> PPi + CDPethanolamine  (cytosol)
   Genes: 1114972_._3_._peg_._282

Subsystem: Glycerophospholipid metabolism